One subsystem of Phycisphaera-mikurensis (paromita98/RECONSTRUCTION-OF-GENOME-SCALE-METABOLIC-MODEL), a genome-scale metabolic model of Phycisphaera mikurensis: 7 reactions and 2 genes.

reaction | equation | compartment | EC | gene rule | PMID
(2S,3R)-3-hydroxybutane-1,2,3-tricarboxylate pyruvate-lyase (succinate-forming) | Methylisocitrate ⇌ Pyruvate + Succinate | cytosol | 4.1.3.30 | - | -
methyisocitrate lyase, mitochondrial | 2-Methylcitrate ⇌ Pyruvate + Succinate | cytosol | 4.1.3.30 | - | -
Propanoate:CoA ligase (AMP-forming) | ATP + CoA + Propionate → H+ + AMP + PPi + Propionyl-CoA | cytosol | 6.2.1.17 | NC_017080_1_2663486_2665486 | -
propanoyl-CoA:oxaloacetate C-propanoyltransferase (thioester-hydrolysing, 1-carboxyethyl-forming) | H2O + Oxaloacetate + Propionyl-CoA → H+ + CoA + 2-Methylcitrate | cytosol | 2.3.3.5, 4.1.3.31 | - | -
ATP:propanoate adenylyltransferase | ATP + Propionate → PPi + Propionyladenylate | cytosol | 6.2.1.17 | NC_017080_1_2663486_2665486 | -
Propionyladenylate:CoA propionyltransferase | CoA + Propionyladenylate → H+ + AMP + Propionyl-CoA | cytosol | 6.2.1.17 | NC_017080_1_2663486_2665486 | -
(2S,3R)-3-Hydroxybutane-1,2,3-tricarboxylate hydro-lyase | Methylisocitrate ⇌ H2O + cis-2-Methylaconitate | cytosol | 4.2.1.99 | NC_017080_1_2203517_2200626 | -

Genes: NC_017080_1_2663486_2665486, NC_017080_1_2203517_2200626

Subsystem: 2-methylcitrate cycle II